Sterol Biosynthesis in an organism or community that the file does not name
Subsystem of GintestinalisAssemblageAWB (maureencarey/paradigm), a genome-scale metabolic model of an organism or community that the file does not name. It holds 5 reactions and 2 genes.
The model file names no subsystems; reactions are grouped by the subsystem or pathway that their identifiers have in BiGG, VMH, KEGG or MetaCyc, so a group may be only a fragment of its pathway.

1. Mevalonate kinase  gtp, EC 2.7.1.36
   GTP + R Mevalonate -> R 5 Phosphomevalonate + GDP + H+  (cytosol)
   Genes: GL50803_4964-t26_1-p1

2. Mevalonate kinase  utp, EC 2.7.1.36
   R Mevalonate + UTP -> R 5 Phosphomevalonate + H+ + UDP  (cytosol)
   Genes: GL50803_4964-t26_1-p1

3. Diphosphomevalonate decarboxylase, EC 4.1.1.33
   R 5 Diphosphomevalonate + ATP -> ADP + CO2 + Isopentenyl diphosphate + Phosphate  (cytosol)
   Genes: GL50803_23420-t26_1-p1

4. Mevalonate kinase  atp, EC 2.7.1.36
   ATP + R Mevalonate -> R 5 Phosphomevalonate + ADP + H+  (cytosol)
   Genes: GL50803_4964-t26_1-p1

5. Mevalonate kinase  ctp, EC 2.7.1.36
   CTP + R Mevalonate -> R 5 Phosphomevalonate + CDP + H+  (cytosol)
   Genes: GL50803_4964-t26_1-p1

Genes: GL50803_4964-t26_1-p1, GL50803_23420-t26_1-p1